Roseburia inulinivorans DSM 16841 (cgj-tang/MAMBO_MCMC_run): Vitamin B12 metabolism
Organism: Roseburia inulinivorans DSM 16841
4 reactions and 5 genes.
The model file names no subsystems; reactions are grouped by the subsystem or pathway that their identifiers have in BiGG, VMH, KEGG or MetaCyc, so a group may be only a fragment of its pathway.

1. Adenosyl cobinamide kinase (GTP), EC 2.7.1.156
   Adenosyl cobinamide + GTP -> Adenosyl cobinamide phosphate + GDP + H+  (cytosol)
   Genes: 0000000.0.peg.1664

2. NADH cobIIalamin oxidoreductase, EC 1.16.1.4
   2 Cob(I)alamin + H+ + NAD+ <-> 2 Cob(II)alamin + NADH  (cytosol)
   Genes: 0000000.0.peg.1542

3. sirohydrochlorin cobaltochelatase, irreversible, EC 4.99.1.3
   Co2+ + sirohydrochlorin -> cobalt-precorrin 2 + H+  (cytosol)
   Genes: 0000000.0.peg.1648

4. threonine-phosphate decarboxylase, EC 4.1.1.81
   H+ + L-Threonine O-3-phosphate -> D-1-Aminopropan-2-ol O-phosphate + CO2  (cytosol)
   Genes: 0000000.0.peg.1659 or 0000000.0.peg.828